89152.14 (emmamglass/ProbioticsAndWomensHealth): Nitrogen metabolism
Organism: Peptacetobacter hiranonis
5 reactions and 9 genes.
The model file names no subsystems; reactions are grouped by the subsystem or pathway that their identifiers have in BiGG, VMH, KEGG or MetaCyc, so a group may be only a fragment of its pathway.
Gene identifiers with a prefix, such as phx:KGNDJEFE_02186, appear to be sequence matches in KEGG and can belong to other species.

1. ATP:carbamate phosphotransferase, EC 2.7.2.2
   Carbamate + ATP ⇌ ADP + Carbamoylphosphate  (cytosol)
   Genes: phx:KGNDJEFE_02186 or phx:KGNDJEFE_02185 or phx:KGNDJEFE_00292 or haxi:HAALTHF_04080n or phx:KGNDJEFE_00291

2. ethylnitronate:oxygen 2-oxidoreductase (nitrite-forming), EC 1.13.12.16
   Ethylnitronate + O2 + H+ + FMNH2 ⇌ Acetaldehyde + H2O + FMN + Nitrite  (cytosol)
   Genes: abut:Ami103574_14870

3. ammonium-hydroxide:NADP+ oxidoreductase, EC 1.7.1.4
   Nitrite + 3 NADH + 4 H+ → NH4OH + H2O + 3 NAD  (cytosol)
   Genes: phx:KGNDJEFE_00545

4. Hydroxylamine Reductase (Nadh), EC 1.7.1.10, 1.7.99.1
   Hydroxylamine + NADH + 2 H+ → H2O + NAD + NH3  (cytosol)
   Genes: phx:KGNDJEFE_02262

5. reduced ferredoxin:dinitrogen oxidoreductase (ATP-hydrolysing), EC 1.18.6.1
   N2 + 16 H2O + 16 ATP + 8 Reducedferredoxin ⇌ 16 ADP + 16 Phosphate + 2 NH3 + 6 H+ + 8 Oxidizedferredoxin + H2  (cytosol)
   Genes: cthm:CFE_2295